Lipopolysaccharide biosynthesis in Escherichia coli MP020980 2
Subsystem of AGORA2 Escherichia coli MP020980 2, a genome-scale metabolic model of Escherichia coli MP020980 2, version 2.01. It holds 31 reactions and 30 genes.

1. Glucosyltransferase IV, reversible, EC 2.4.1.-
   phosphate + Sucrose <=> D-Fructose + D-Glucose 1-phosphate  (cytosol)
   Genes: WP_000810467.1
   MetaNetX MNXR79288

2. 3-deoxy-D-manno-octulosonic-acid 8-phosphate synthease, reversible, EC 2.5.1.55
   D-Arabinose 5-phosphate + H2O + Phosphoenolpyruvate <=> 3-Deoxy-D-manno-octulosonate 8-phosphate + phosphate  (cytosol)
   Genes: ECMP0209802_RS16620
   MetaNetX MNXR3176

3. 3-deoxy-manno-octulosonate-8-phosphatase, EC 3.1.3.45
   H2O + 3-Deoxy-D-manno-octulosonate 8-phosphate => 3-Deoxy-D-manno-2-octulosonate + phosphate  (cytosol)
   Genes: ECMP0209802_RS06475
   MetaNetX MNXR3175

4. 3-deoxy-manno-octulosonate cytidylyltransferase, EC 2.7.7.38
   CTP + 3-Deoxy-D-manno-2-octulosonate => CMP-3-deoxy-D-manno-octulosonate + Diphosphate  (cytosol)
   Genes: (ECMP0209802_RS18530 or WP_000011590.1) or (WP_000922446.1 or ECMP0209802_RS15825 or ECMP0209802_RS22485)
   MetaNetX MNXR69298

5. 3-deoxy-D-manno-octulosonic acid transferase, EC 2.4.99.13
   CMP-3-deoxy-D-manno-octulosonate + KDO-lipid IV(A) <=> CMP + H+ + KDO(2)-lipid IV(A)  (cytosol)
   MetaNetX MNXR3620

6. Endotoxin Synthesis (lauroyl transferase), EC 2.3.1.-
   Dodecanoyl-ACP (n-C12:0ACP) + KDO(2)-lipid IV(A) => acyl carrier protein + KDO(2)-lipid IV(A) with laurate  (cytosol)
   Genes: ECMP0209802_RS10560 or ECMP0209802_RS13365 or ECMP0209802_RS17550
   MetaNetX MNXR37169

7. Endotoxin Synthesis (myristoyl transferase), EC 2.3.1.-
   KDO(2)-lipid IV(A) with laurate + Myristoyl-ACP (n-C14:0ACP) => acyl carrier protein + KDO(2)-lipid (A)  (cytosol)
   MetaNetX MNXR26675

8. heptosyltransferase I (LPS core synthesis), EC 2.4.1.-
   ADP-L-glycero-D-manno-heptose + KDO(2)-lipid (A) => ADP + H+ + heptosyl-kdo2-lipidA  (cytosol)
   Genes: ECMP0209802_RS04320
   MetaNetX MNXR2941

9. heptosyltransferase II (LPS core synthesis), EC 2.4.1.-
   ADP-L-glycero-D-manno-heptose + heptosyl-kdo2-lipidA => ADP + H+ + heptosyl-heptosyl-kdo2-lipidA  (cytosol)
   Genes: ECMP0209802_RS04325
   MetaNetX MNXR2942

10. LPS heptose kinase I (LPS core synthesis), EC 2.7.1.166
   ATP + heptosyl-heptosyl-kdo2-lipidA => ADP + H+ + phospho-heptosyl-heptosyl-kdo2-lipidA  (cytosol)
   Genes: ECMP0209802_RS04290
   MetaNetX MNXR69227

11. heptosyltransferase III (LPS core synthesis), EC 2.4.1.-
   ADP-L-glycero-D-manno-heptose + phospho-heptosyl-heptosyl-kdo2-lipidA => ADP + H+ + heptosyl-phospho-heptosyl-heptosyl-kdo2-lipidA  (cytosol)
   Genes: ECMP0209802_RS04280
   MetaNetX MNXR83108

12. LPS heptose kinase II (LPS core synthesis), EC 2.7.1.167
   ATP + heptosyl-phospho-heptosyl-heptosyl-kdo2-lipidA => ADP + H+ + phospho-heptosyl-phospho-heptosyl-heptosyl-kdo2-lipidA  (cytosol)
   Genes: ECMP0209802_RS04300
   MetaNetX MNXR69228

13. 3-deoxy-D-manno-octulosonic acid transferase III (LPS core biosynthesis), EC 2.4.99.12
   CMP-3-deoxy-D-manno-octulosonate + phospho-heptosyl-phospho-heptosyl-heptosyl-kdo2-lipidA => CMP + H+ + kdo-phospho-heptosyl-phospho-heptosyl-heptosyl-kdo2-lipidA  (cytosol)
   MetaNetX MNXR69478

14. rhamnosyltransferase I (LPS core biosynthesis), EC 2.4.1.-
   dTDP-L-rhamnose + kdo-phospho-heptosyl-phospho-heptosyl-heptosyl-kdo2-lipidA => dTDP + H+ + inner core oligosaccharide lipid A (E coli)  (cytosol)
   MetaNetX MNXR94267

15. glucosyltransferase I (LPS core synthesis), EC 2.4.1.-
   inner core oligosaccharide lipid A (E coli) + UDPglucose => glucosyl-inner core oligosaccharide lipid A + H+ + UDP  (cytosol)
   Genes: ECMP0209802_RS04285
   MetaNetX MNXR94192

16. galactosyltransferase I (LPS core synthesis), EC 2.4.1.-
   glucosyl-inner core oligosaccharide lipid A + UDPglucose => galactosyl-glucosyl-inner core oligosaccharide lipid A + H+ + UDP  (cytosol)
   MetaNetX MNXR69104

17. glucosyltransferase II (LPS core synthesis), EC 2.4.1.-
   galactosyl-glucosyl-inner core oligosaccharide lipid A + UDPglucose => glucosyl-galactosyl-glucosyl-inner core oligosaccharide lipid A + H+ + UDP  (cytosol)
   Genes: ECMP0209802_RS04295
   MetaNetX MNXR69158

18. glucosyltransferase III (LPS core synthesis), EC 2.4.1.-
   glucosyl-galactosyl-glucosyl-inner core oligosaccharide lipid A + UDPglucose => glucosyl-glucosyl-galactosyl-glucosyl-inner core oligosaccharide lipid A + H+ + UDP  (cytosol)
   MetaNetX MNXR69159

19. heptosyltransferase IV (LPS core synthesis), EC 2.4.1.56
   ADP-L-glycero-D-manno-heptose + glucosyl-glucosyl-galactosyl-glucosyl-inner core oligosaccharide lipid A => ADP + core oligosaccharide lipid A + H+  (cytosol)
   Genes: ECMP0209802_RS04310
   MetaNetX MNXR83109

20. 3-deoxy-D-manno-octulosonic acid transferase, EC 2.4.99.12
   CMP-3-deoxy-D-manno-octulosonate + 2,3,23-Tetrakis(beta-hydroxymyristoyl)-D-glucosaminyl-1,6-beta-D-glucosamine 1,4-bisphosphate => CMP + H+ + KDO-lipid IV(A)  (cytosol)
   MetaNetX MNXR3619

21. sedoheptulose 7-phosphate isomerase (reversible), EC 5.3.1.-
   Sedoheptulose 7-phosphate <=> D-Glycero-D-manno-heptose 7-phosphate  (cytosol)
   MetaNetX MNXR19002

22. D-glycero-D-manno-heptose 7-phosphate kinase, EC 2.7.1.167, 2.7.7.70
   ATP + D-Glycero-D-manno-heptose 7-phosphate => ADP + D-Glycero-D-manno-heptose 1,7-bisphosphate + H+  (cytosol)
   MetaNetX MNXR58824

23. D-glycero-D-manno-heptose 1,7-bisphosphate phosphatase, EC 3.1.3.82, 3.1.3.83
   D-Glycero-D-manno-heptose 1,7-bisphosphate + H2O => D-Glycero-D-manno-heptose 1-phosphate + phosphate  (cytosol)
   Genes: ECMP0209802_RS22350
   MetaNetX MNXR2786

24. D-glycero-D-manno-hepose 1-phosphate adenyltransferase, EC 2.7.1.167, 2.7.7.70
   ATP + D-Glycero-D-manno-heptose 1-phosphate + H+ => ADP-D-glycero-D-manno-heptose + Diphosphate  (cytosol)
   MetaNetX MNXR74523

25. ADP-D-glycero-D-manno-heptose epimerase, EC 5.1.3.20
   ADP-D-glycero-D-manno-heptose => ADP-L-glycero-D-manno-heptose  (cytosol)
   Genes: ECMP0209802_RS04330 or WP_001298927.1
   MetaNetX MNXR74422

26. dTDP-4-dehydrorhamnose reductase, reversible, EC 1.1.1.133
   dTDP-4-dehydro-6-deoxy-L-mannose(2-) + H+ + NADPH <=> dTDP-L-rhamnose + NADP+  (cytosol)
   MetaNetX MNXR69950

27. UDP-3-O-acetylglucosamine deacetylase, EC 3.5.1.108
   H2O + UDP-3-O-(3-hydroxytetradecanoyl)-N-acetylglucosamine => Acetate + UDP-3-O-(3-hydroxytetradecanoyl)-D-glucosamine  (cytosol)
   Genes: ECMP0209802_RS22855 or WP_000595482.1
   MetaNetX MNXR56025

28. UDP-3-O-(3-hydroxymyristoyl)glucosamine acyltransferase, EC 2.3.1.191
   (R)-3-Hydroxytetradecanoyl-[acyl-carrier protein] + UDP-3-O-(3-hydroxytetradecanoyl)-D-glucosamine => acyl carrier protein + H+ + UDP-2,3-bis(3-hydroxytetradecanoyl)glucosamine  (cytosol)
   Genes: ECMP0209802_RS22465
   MetaNetX MNXR38093

29. Lipid A disaccaride synthase, EC 2.4.1.182
   2,3-Bis(3-hydroxytetradecanoyl)-beta-D-glucosaminyl 1-phosphate + UDP-2,3-bis(3-hydroxytetradecanoyl)glucosamine => H+ + Lipid A Disaccharide + UDP  (cytosol)
   Genes: ECMP0209802_RS22450 or WP_000139659.1
   MetaNetX MNXR55674

30. Tetraacyldisaccharide 4kinase, EC 2.7.1.130
   ATP + Lipid A Disaccharide => ADP + H+ + 2,3,23-Tetrakis(beta-hydroxymyristoyl)-D-glucosaminyl-1,6-beta-D-glucosamine 1,4-bisphosphate  (cytosol)
   Genes: ECMP0209802_RS18545 or WP_000570542.1
   MetaNetX MNXR5010

31. UDP-sugar hydrolase, EC 3.6.1.45
   H2O + UDP-2,3-bis(3-hydroxytetradecanoyl)glucosamine => 2 H+ + 2,3-Bis(3-hydroxytetradecanoyl)-beta-D-glucosaminyl 1-phosphate + UMP  (cytosol)
   Genes: ECMP0209802_RS20420
   MetaNetX MNXR5314